Path2Models BMID000000140943: Selenocompound metabolism
Organism: Mycoplasma arthritidis (strain 158L3-1)
5 reactions and 3 genes.
The model assigns no subsystems; reactions are grouped by the KEGG pathway of their KEGG reaction, so a group may be only a fragment of its pathway. Arrows are two-way because the pipeline did not curate directions.

reaction | equation | compartment | EC | gene rule | PMID
MNXR15372_i: Hydrogen selenide:NADP+ oxidoreductase | 2 H(+) + 3 H2O + 3 NADP(+) + hydrogen selenide <=> 5 H(+) + selenous acid + 3 NADPH | intracellular | 1.8.1.2, 1.8.1.9 | MARTH_orf510 | -
MNXR59708_i: Selenomethionine:tRNAMet ligase (AMP-forming) | diphosphate(3-) + AMP + Sem-tRNA(Met) <=> L-selenomethionine + ATP + tRNA(Met) | intracellular | 6.1.1.10 | MARTH_orf217 | -
MNXR57189_i: L-selenocysteine selenide-lyase (L-alanine-forming) | H(+) + L-alanine zwitterion + an oxidized electron acceptor + hydrogen selenide <=> AH2 + L-selenocysteine zwitterion | intracellular | 4.4.1.16 | MARTH_orf184 | -
MNXR61123_i: Se-methyl-L-selenocysteine methaneselenol-lyase (deaminating; pyruvate-forming) | H2O + Se-methyl-L-selenocysteine zwitterion <=> NH4(+) + pyruvate + methylselenol | intracellular | 4.4.1.16 | MARTH_orf184 | -
MNXR61128_i: methaneselenol:NADP+ oxidoreductase | 2 H2O + 2 NADP(+) + methylselenol <=> 2 H(+) + Methylselenic acid + 2 NADPH | intracellular | 1.8.1.9 | MARTH_orf510 | -